Pathway: Biosynthesis of cofactors - Candidatus Methylacidiphilum fumarolicum
KEGG pathway mfh01240
Organism: Candidatus Methylacidiphilum fumarolicum (Prokaryotes > Bacteria > Verrucomicrobiota > Methylacidiphilum)
The steps and any description are KEGG's general ones. This genome's genes are matched to them by orthology.
Class: Pathway map

NAD biosynthesis, aspartate => quinolinate => NAD (module M00115, complete in this genome):
(1) L-Aspartate => Iminoaspartate. L-Aspartate + Oxygen <=> Iminoaspartate + Hydrogen peroxide (R00481, EC 1.4.3.16). Catalysed by L-aspartate oxidase: nadB (MFUM_1118).
(2) Iminoaspartate => Quinolinate. Quinolinate + 2 H2O + Orthophosphate <=> Iminoaspartate + Glycerone phosphate (R04292, EC 2.5.1.72). Catalysed by quinolinate synthase: nadA (MFUM_0006).
(3) Quinolinate => Nicotinate D-ribonucleotide. Nicotinate D-ribonucleotide + Diphosphate + CO2 <=> Quinolinate + 5-Phospho-alpha-D-ribose 1-diphosphate (R03348, EC 2.4.2.19). Catalysed by nicotinate-nucleotide pyrophosphorylase (carboxylating): nadC (MFUM_2450).
(4) Nicotinate D-ribonucleotide => Deamino-NAD+. ATP + Nicotinate D-ribonucleotide <=> Diphosphate + Deamino-NAD+ (R03005, EC 2.7.7.18). Catalysed by nicotinate-nucleotide adenylyltransferase: nadD (MFUM_1637).
(5) Deamino-NAD+ => NAD+. ATP + Deamino-NAD+ + L-Glutamine + H2O <=> AMP + Diphosphate + NAD+ + L-Glutamate (R00257, EC 6.3.5.1). Catalysed by NAD+ synthase (glutamine-hydrolysing): nadE (MFUM_1805).

Molybdenum cofactor biosynthesis, GTP => molybdenum cofactor (module M00880, complete in this genome):
(1) GTP => (8S)-3',8-Cyclo-7,8-dihydroguanosine 5'-triphosphate. GTP + S-Adenosyl-L-methionine + Reduced acceptor <=> (8S)-3',8-Cyclo-7,8-dihydroguanosine 5'-triphosphate + 5'-Deoxyadenosine + L-Methionine + Acceptor (R09394, EC 4.1.99.22). Catalysed by GTP 3',8-cyclase: moaA (MFUM_0521).
(2) (8S)-3',8-Cyclo-7,8-dihydroguanosine 5'-triphosphate => Precursor Z. (8S)-3',8-Cyclo-7,8-dihydroguanosine 5'-triphosphate + H2O <=> Precursor Z + Diphosphate (R11372, EC 4.6.1.17). Catalysed by cyclic pyranopterin monophosphate synthase: moaC (MFUM_0047).
(3) Precursor Z => Molybdopterin. Precursor Z + 2 Thiocarboxy-[sulfur-carrier protein] <=> Molybdopterin + 2 Sulfur-carrier protein (R09395, EC 2.8.1.12). Catalysed by molybdopterin synthase catalytic subunit: moaE (MFUM_0523).
(4) Molybdopterin => Adenylated molybdopterin. ATP + Molybdopterin <=> Diphosphate + Adenylated molybdopterin (R09726, EC 2.7.7.75). Catalysed by molybdopterin adenylyltransferase: mog (MFUM_0048).
(5) Adenylated molybdopterin => Molybdoenzyme molybdenum cofactor. Adenylated molybdopterin + Molybdate <=> Molybdoenzyme molybdenum cofactor + AMP + H2O (R09735, EC 2.10.1.1). Catalysed by molybdopterin molybdotransferase: MFUM_1170.

C1-unit interconversion, prokaryotes (module M00140, complete in this genome):
(1) Tetrahydrofolate => 5,10-Methylenetetrahydrofolate. 5,10-Methylenetetrahydrofolate + Glycine + H2O <=> Tetrahydrofolate + L-Serine (R00945, EC 2.1.2.1). Catalysed by glycine hydroxymethyltransferase: glyA (MFUM_0824).
(2) 5,10-Methylenetetrahydrofolate <=> 5,10-Methenyltetrahydrofolate. 5,10-Methylenetetrahydrofolate + NADP+ <=> 5,10-Methenyltetrahydrofolate + NADPH (R01220, EC 1.5.1.5). Catalysed by methylenetetrahydrofolate dehydrogenase (NADP+) / methenyltetrahydrofolate cyclohydrolase: folD (MFUM_1033).
(3) 5,10-Methenyltetrahydrofolate <=> 10-Formyltetrahydrofolate. 5,10-Methenyltetrahydrofolate + H2O <=> 10-Formyltetrahydrofolate + H+ (R01655, EC 3.5.4.9). Catalysed by methylenetetrahydrofolate dehydrogenase (NADP+) / methenyltetrahydrofolate cyclohydrolase: folD.
(4) 10-Formyltetrahydrofolate => Tetrahydrofolate. Tetrahydrofolate + Formate + ATP <=> ADP + Orthophosphate + 10-Formyltetrahydrofolate (R00943, EC 6.3.4.3). Catalysed by formate--tetrahydrofolate ligase: fhs (MFUM_2082).

Riboflavin biosynthesis, plants and bacteria, GTP => riboflavin/FMN/FAD (module M00125, partly present):
(1) GTP => 2,5-Diamino-6-(5-phospho-D-ribosylamino)pyrimidin-4(3H)-one. GTP + 4 H2O <=> Formate + 2,5-Diamino-6-(5-phospho-D-ribosylamino)pyrimidin-4(3H)-one + 2 Orthophosphate (R00425, EC 3.5.4.25). Catalysed by 3,4-dihydroxy 2-butanone 4-phosphate synthase / GTP cyclohydrolase II: ribBA (MFUM_2468).
(2) 2,5-Diamino-6-(5-phospho-D-ribosylamino)pyrimidin-4(3H)-one => 5-Amino-6-(5'-phosphoribosylamino)uracil. 2,5-Diamino-6-(5-phospho-D-ribosylamino)pyrimidin-4(3H)-one + H2O <=> 5-Amino-6-(5'-phosphoribosylamino)uracil + Ammonia (R03459, EC 3.5.4.26). Catalysed by diaminohydroxyphosphoribosylaminopyrimidine deaminase / 5-amino-6-(5-phosphoribosylamino)uracil reductase: MFUM_0848.
(3) 5-Amino-6-(5'-phosphoribosylamino)uracil => 5-Amino-6-(5'-phospho-D-ribitylamino)uracil. 5-Amino-6-(5'-phospho-D-ribitylamino)uracil + NADP+ <=> 5-Amino-6-(5'-phosphoribosylamino)uracil + NADPH + H+ (R03458, EC 1.1.1.193). Catalysed by diaminohydroxyphosphoribosylaminopyrimidine deaminase / 5-amino-6-(5-phosphoribosylamino)uracil reductase: MFUM_0848.
(4) 5-Amino-6-(5'-phospho-D-ribitylamino)uracil => 5-Amino-6-(1-D-ribitylamino)uracil. Reaction R07280. No gene is listed for this step.
(5) New starting compound: D-Ribulose 5-phosphate => L-3,4-Dihydroxybutan-2-one 4-phosphate. D-Ribulose 5-phosphate <=> L-3,4-Dihydroxybutan-2-one 4-phosphate + Formate (R07281, EC 4.1.99.12). Catalysed by 3,4-dihydroxy 2-butanone 4-phosphate synthase / GTP cyclohydrolase II: ribBA.
(6) 5-Amino-6-(1-D-ribitylamino)uracil + L-3,4-Dihydroxybutan-2-one 4-phosphate => 6,7-Dimethyl-8-(D-ribityl)lumazine. 5-Amino-6-(1-D-ribitylamino)uracil + L-3,4-Dihydroxybutan-2-one 4-phosphate <=> 6,7-Dimethyl-8-(D-ribityl)lumazine + 2 H2O + Orthophosphate (R04457, EC 2.5.1.78). Catalysed by 6,7-dimethyl-8-ribityllumazine synthase: ribH (MFUM_0845).
(7) 6,7-Dimethyl-8-(D-ribityl)lumazine => Riboflavin. 2 6,7-Dimethyl-8-(D-ribityl)lumazine <=> Riboflavin + 5-Amino-6-(1-D-ribitylamino)uracil (R00066, EC 2.5.1.9). Catalysed by riboflavin synthase: ribE (MFUM_2433).
(8) Riboflavin => FMN. ATP + Riboflavin <=> ADP + FMN (R00549, EC 2.7.1.26). Catalysed by riboflavin kinase / FMN adenylyltransferase: MFUM_0228.
(9) FMN => FAD. ATP + FMN <=> Diphosphate + FAD (R00161, EC 2.7.7.2). Catalysed by riboflavin kinase / FMN adenylyltransferase: MFUM_0228.

De novo pyrimidine biosynthesis, glutamine (+ PRPP) => UMP (module M00051, partly present):
(1) L-Glutamine => Carbamoyl phosphate. 2 ATP + L-Glutamine + HCO3- + H2O <=> 2 ADP + Orthophosphate + L-Glutamate + Carbamoyl phosphate (R00575, EC 6.3.5.5). Catalysed by carbamoyl-phosphate synthase large subunit: carB (MFUM_0408); carbamoyl-phosphate synthase small subunit: carA (MFUM_1926).
(2) Carbamoyl phosphate => N-Carbamoyl-L-aspartate. Carbamoyl phosphate + L-Aspartate <=> Orthophosphate + N-Carbamoyl-L-aspartate (R01397, EC 2.1.3.2). Catalysed by aspartate carbamoyltransferase catalytic subunit: pyrB (MFUM_1928).
(3) N-Carbamoyl-L-aspartate => (S)-Dihydroorotate. (S)-Dihydroorotate + H2O <=> N-Carbamoyl-L-aspartate (R01993, EC 3.5.2.3). Catalysed by dihydroorotase: pyrC (MFUM_1927).
(4) (S)-Dihydroorotate => Orotate. (S)-Dihydroorotate + Fumarate <=> Orotate + Succinate (R01867, EC 1.3.98.1). Catalysed by dihydroorotate dehydrogenase (fumarate): MFUM_1664, MFUM_2415. Alternatively: (S)-Dihydroorotate + Quinone <=> Orotate + Hydroquinone (R01868, EC 1.3.5.2). Catalysed by dihydroorotate dehydrogenase: pyrD (MFUM_0173).
(5) Orotate + 5-Phospho-alpha-D-ribose 1-diphosphate => Orotidine 5'-phosphate. Orotidine 5'-phosphate + Diphosphate <=> Orotate + 5-Phospho-alpha-D-ribose 1-diphosphate (R01870, EC 2.4.2.10). Catalysed by orotate phosphoribosyltransferase: pyrE (MFUM_0510).
(6) Orotidine 5'-phosphate => UMP. Orotidine 5'-phosphate <=> UMP + CO2 (R00965, EC 4.1.1.23). Catalysed by orotidine-5'-phosphate decarboxylase: pyrF (MFUM_1521).

Thiamine biosynthesis, prokaryotes, AIR (+ DXP/tyrosine) => TMP/TPP (module M00127, partly present):
(1) Sulfur-carrier protein => Adenylyl-[sulfur-carrier protein]. Reaction R07459. No gene is listed for this step.
(2) Adenylyl-[sulfur-carrier protein] => Thiocarboxy-[sulfur-carrier protein]. Reaction R07461. No gene is listed for this step.
(3) New starting compound: L-Tyrosine => Iminoglycine. L-Tyrosine + S-Adenosyl-L-methionine + Reduced acceptor <=> Iminoglycine + 4-Cresol + 5'-Deoxyadenosine + L-Methionine + Acceptor (R10246, EC 4.1.99.19). Catalysed by 2-iminoacetate synthase: thiH (MFUM_0328).
(4) 1-Deoxy-D-xylulose 5-phosphate + Iminoglycine + Thiocarboxy-[sulfur-carrier protein] => 2-[(2R,5Z)-2-Carboxy-4-methylthiazol-5(2H)-ylidene]ethyl phosphate. 1-Deoxy-D-xylulose 5-phosphate + Iminoglycine + Thiocarboxy-[sulfur-carrier protein] <=> 2-[(2R,5Z)-2-Carboxy-4-methylthiazol-5(2H)-ylidene]ethyl phosphate + Sulfur-carrier protein + 2 H2O (R10247, EC 2.8.1.10). Catalysed by thiazole synthase: thiG (MFUM_2441).
(5) 2-[(2R,5Z)-2-Carboxy-4-methylthiazol-5(2H)-ylidene]ethyl phosphate => 2-(2-Carboxy-4-methylthiazol-5-yl)ethyl phosphate. Reaction R09977. No gene is listed for this step.
(6) New starting compound: Aminoimidazole ribotide => 4-Amino-2-methyl-5-(phosphooxymethyl)pyrimidine. Aminoimidazole ribotide + S-Adenosyl-L-methionine <=> 4-Amino-2-methyl-5-(phosphooxymethyl)pyrimidine + 5'-Deoxyadenosine + L-Methionine + Formate + CO (R03472, EC 4.1.99.17). Catalysed by phosphomethylpyrimidine synthase: thiC (MFUM_0075).
(7) 4-Amino-2-methyl-5-(phosphooxymethyl)pyrimidine => 4-Amino-5-hydroxymethyl-2-methylpyrimidine diphosphate. ATP + 4-Amino-2-methyl-5-(phosphooxymethyl)pyrimidine <=> ADP + 4-Amino-5-hydroxymethyl-2-methylpyrimidine diphosphate (R04509, EC 2.7.4.7). Catalysed by hydroxymethylpyrimidine/phosphomethylpyrimidine kinase: MFUM_1936.
(8) 4-Amino-5-hydroxymethyl-2-methylpyrimidine diphosphate + 2-(2-Carboxy-4-methylthiazol-5-yl)ethyl phosphate => Thiamin monophosphate. 4-Amino-5-hydroxymethyl-2-methylpyrimidine diphosphate + 2-(2-Carboxy-4-methylthiazol-5-yl)ethyl phosphate <=> Thiamin monophosphate + Diphosphate + CO2 (R10712, EC 2.5.1.3). Catalysed by thiamine-phosphate pyrophosphorylase: thiE (MFUM_2089).
(9) Thiamin monophosphate => Thiamin diphosphate. ATP + Thiamin monophosphate <=> ADP + Thiamin diphosphate (R00617, EC 2.7.4.16). Catalysed by thiamine-monophosphate kinase: thiL (MFUM_0082).

Heme biosynthesis, plants and bacteria, glutamate => heme (module M00121, partly present):
(1) L-Glutamate => L-Glutamyl-tRNA(Glu). tRNA(Glu) + L-Glutamate + ATP <=> L-Glutamyl-tRNA(Glu) + Diphosphate + AMP (R05578, EC 6.1.1.17). Catalysed by glutamyl-tRNA synthetase: gltX (MFUM_2281).
(2) L-Glutamyl-tRNA(Glu) => (S)-4-Amino-5-oxopentanoate. L-Glutamyl-tRNA(Glu) + NADPH + H+ <=> (S)-4-Amino-5-oxopentanoate + tRNA(Glu) + NADP+ (R04109, EC 1.2.1.70). Catalysed by glutamyl-tRNA reductase: hemA (MFUM_2319).
(3) (S)-4-Amino-5-oxopentanoate => 5-Aminolevulinate. 5-Aminolevulinate <=> (S)-4-Amino-5-oxopentanoate (R02272, EC 5.4.3.8). Catalysed by glutamate-1-semialdehyde 2,1-aminomutase: hemL (MFUM_0501).
(4) 5-Aminolevulinate => Porphobilinogen. 2 5-Aminolevulinate <=> Porphobilinogen + 2 H2O (R00036, EC 4.2.1.24). Catalysed by porphobilinogen synthase: hemB (MFUM_1317).
(5) Porphobilinogen => Hydroxymethylbilane. 4 Porphobilinogen + H2O <=> Hydroxymethylbilane + 4 Ammonia (R00084, EC 2.5.1.61). Catalysed by hydroxymethylbilane synthase: hemC (MFUM_2318).
(6) Hydroxymethylbilane => Uroporphyrinogen III. Hydroxymethylbilane <=> Uroporphyrinogen III + H2O (R03165, EC 4.2.1.75). Catalysed by uroporphyrinogen III methyltransferase / synthase: MFUM_2317.
(7) Uroporphyrinogen III => Coproporphyrinogen III. Reaction R03197. No gene is listed for this step.
(8) Coproporphyrinogen III => Protoporphyrinogen IX. Reaction R03220 or R06895. No gene is listed for this step.
(9) Protoporphyrinogen IX => Protoporphyrin. Reaction R03222 or R09489 or R12605. No gene is listed for this step.
(10) Protoporphyrin => Heme. Reaction R00310. No gene is listed for this step.

Pimeloyl-ACP biosynthesis, BioC-BioH pathway, malonyl-ACP => pimeloyl-ACP (module M00572, partly present):
(1) Malonyl-[acyl-carrier protein] => Malonyl-[acp] methyl ester. Reaction R09543. No gene is listed for this step.
(2) Malonyl-[acp] methyl ester => 3-Ketoglutaryl-[acp] methyl ester. Malonyl-[acp] methyl ester + Malonyl-[acyl-carrier protein] <=> 3-Ketoglutaryl-[acp] methyl ester + CO2 + Acyl-carrier protein (R10115, EC 2.3.1.179). Catalysed by 3-oxoacyl-[acyl-carrier-protein] synthase II: fabF (MFUM_0692).
(3) 3-Ketoglutaryl-[acp] methyl ester => 3-Hydroxyglutaryl-[acp] methyl ester. 3-Ketoglutaryl-[acp] methyl ester + NADPH + H+ <=> 3-Hydroxyglutaryl-[acp] methyl ester + NADP+ (R10116, EC 1.1.1.100). Catalysed by 3-oxoacyl-[acyl-carrier protein] reductase: fabG (MFUM_0694), fabG (MFUM_1817).
(4) 3-Hydroxyglutaryl-[acp] methyl ester => Enoylglutaryl-[acp] methyl ester. Reaction R10117. No gene is listed for this step.
(5) Enoylglutaryl-[acp] methyl ester => Glutaryl-[acp] methyl ester. Enoylglutaryl-[acp] methyl ester + NADPH + H+ <=> Glutaryl-[acp] methyl ester + NADP+ (R10118, EC 1.3.1.10). Catalysed by enoyl-[acyl-carrier protein] reductase I: fabI (MFUM_0862).
(6) Glutaryl-[acp] methyl ester => 3-Ketopimeloyl-[acp] methyl ester. Glutaryl-[acp] methyl ester + Malonyl-[acyl-carrier protein] <=> 3-Ketopimeloyl-[acp] methyl ester + CO2 + Acyl-carrier protein (R10119, EC 2.3.1.179). Catalysed by 3-oxoacyl-[acyl-carrier-protein] synthase II: fabF.
(7) 3-Ketopimeloyl-[acp] methyl ester => 3-Hydroxypimeloyl-[acp] methyl ester. 3-Ketopimeloyl-[acp] methyl ester + NADPH + H+ <=> 3-Hydroxypimeloyl-[acp] methyl ester + NADP+ (R10120, EC 1.1.1.100). Catalysed by 3-oxoacyl-[acyl-carrier protein] reductase: fabG.
(8) 3-Hydroxypimeloyl-[acp] methyl ester => Enoylpimeloyl-[acp] methyl ester. Reaction R10121. No gene is listed for this step.
(9) Enoylpimeloyl-[acp] methyl ester => Pimeloyl-[acyl-carrier protein] methyl ester. Enoylpimeloyl-[acp] methyl ester + NADPH + H+ <=> Pimeloyl-[acyl-carrier protein] methyl ester + NADP+ (R10122, EC 1.3.1.10). Catalysed by enoyl-[acyl-carrier protein] reductase I: fabI.
(10) Pimeloyl-[acyl-carrier protein] methyl ester => Pimeloyl-[acyl-carrier protein]. Reaction R09725. No gene is listed for this step.

Menaquinone biosynthesis, futalosine pathway (module M00930, partly present):
(1) Chorismate => 3-[(1-Carboxyvinyl)oxy]benzoate. Chorismate <=> 3-[(1-Carboxyvinyl)oxy]benzoate + H2O (R10666, EC 4.2.1.151). Catalysed by chorismate dehydratase: mqnA (MFUM_0406).
(2) 3-[(1-Carboxyvinyl)oxy]benzoate => 6-Amino-6-deoxyfutalosine. S-Adenosyl-L-methionine + 3-[(1-Carboxyvinyl)oxy]benzoate + H2O <=> 6-Amino-6-deoxyfutalosine + L-Methionine + HCO3- (R10667, EC 2.5.1.120). Catalysed by aminodeoxyfutalosine synthase: mqnE (MFUM_0460).
(3) 6-Amino-6-deoxyfutalosine => Futalosine. 6-Amino-6-deoxyfutalosine + H2O <=> Futalosine + Ammonia (R10695, EC 3.5.4.40). Catalysed by aminodeoxyfutalosine deaminase: ssnA (MFUM_1747).
(4) Futalosine => Dehypoxanthine futalosine. Reaction R08587. No gene is listed for this step.
(5) Dehypoxanthine futalosine => Cyclic dehypoxanthine futalosine. Dehypoxanthine futalosine + S-Adenosyl-L-methionine <=> Cyclic dehypoxanthine futalosine + 5'-Deoxyadenosine + L-Methionine (R08588, EC 1.21.98.1). Catalysed by cyclic dehypoxanthinyl futalosine synthase: mqnC (MFUM_0407).
(6) Cyclic dehypoxanthine futalosine => 1,4-Dihydroxy-6-naphthoate. Cyclic dehypoxanthine futalosine <=> 1,4-Dihydroxy-6-naphthoate + Glycerone (R08589, EC 4.1.99.29). Catalysed by 5,8-dihydroxy-2-naphthoate synthase: mqnD (MFUM_2442).

Pantothenate biosynthesis, valine/L-aspartate => pantothenate (module M00119, partly present):
(1) L-Valine <=> 3-Methyl-2-oxobutanoic acid. L-Valine + 2-Oxoglutarate <=> 3-Methyl-2-oxobutanoic acid + L-Glutamate (R01214, EC 2.6.1.42). Catalysed by branched-chain amino acid aminotransferase: ilvE (MFUM_2247).
(2) 3-Methyl-2-oxobutanoic acid => 2-Dehydropantoate. 5,10-Methylenetetrahydrofolate + 3-Methyl-2-oxobutanoic acid + H2O <=> Tetrahydrofolate + 2-Dehydropantoate (R01226, EC 2.1.2.11). Catalysed by 3-methyl-2-oxobutanoate hydroxymethyltransferase: panB (MFUM_2115).
(3) 2-Dehydropantoate => (R)-Pantoate. (R)-Pantoate + NADP+ <=> 2-Dehydropantoate + NADPH + H+ (R02472, EC 1.1.1.169). Catalysed by 2-dehydropantoate 2-reductase: MFUM_2208.
(4) New starting compound: L-Aspartate => beta-Alanine. Reaction R00489. No gene is listed for this step.
(5) (R)-Pantoate + beta-Alanine => Pantothenate. ATP + (R)-Pantoate + beta-Alanine <=> AMP + Diphosphate + Pantothenate (R02473, EC 6.3.2.1). Catalysed by pantoate--beta-alanine ligase: panC (MFUM_0269).

Adenine ribonucleotide biosynthesis, IMP => ADP,ATP (module M00049, partly present):
(1) IMP => N6-(1,2-Dicarboxyethyl)-AMP. GTP + IMP + L-Aspartate <=> GDP + Orthophosphate + N6-(1,2-Dicarboxyethyl)-AMP (R01135, EC 6.3.4.4). Catalysed by adenylosuccinate synthase: purA (MFUM_0010).
(2) N6-(1,2-Dicarboxyethyl)-AMP => AMP. N6-(1,2-Dicarboxyethyl)-AMP <=> Fumarate + AMP (R01083, EC 4.3.2.2). Catalysed by adenylosuccinate lyase: purB (MFUM_0124).
(3) AMP => ADP. ATP + AMP <=> 2 ADP (R00127, EC 2.7.4.3). Catalysed by adenylate kinase: adk (MFUM_1049).
(4) ADP => ATP. Reaction R00331. No gene is listed for this step.

Pyrimidine ribonucleotide biosynthesis, UMP => UDP/UTP,CDP/CTP (module M00052, partly present):
(1) UMP <=> UDP. ATP + UMP <=> ADP + UDP (R00158, EC 2.7.4.22). Catalysed by uridylate kinase: pyrH (MFUM_0625).
(2) UDP <=> UTP. Reaction R00156. No gene is listed for this step.
(3) UTP => CTP. ATP + UTP + Ammonia <=> ADP + Orthophosphate + CTP (R00571, EC 6.3.4.2). Catalysed by CTP synthase: pyrG (MFUM_1155). Alternatively: ATP + UTP + L-Glutamine + H2O <=> ADP + Orthophosphate + CTP + L-Glutamate (R00573, EC 6.3.4.2). Catalysed by CTP synthase: pyrG.
(4) CTP <=> CDP. Reaction R00570. No gene is listed for this step.

Coenzyme A biosynthesis, pantothenate => CoA (module M00120, partly present):
(1) Pantothenate => D-4'-Phosphopantothenate. ATP + Pantothenate <=> ADP + D-4'-Phosphopantothenate (R03018, EC 2.7.1.33). Catalysed by type III pantothenate kinase: coaX (MFUM_2003).
(2) D-4'-Phosphopantothenate => (R)-4'-Phosphopantothenoyl-L-cysteine. Reaction R04230 or R04231. No gene is listed for this step.
(3) (R)-4'-Phosphopantothenoyl-L-cysteine => Pantetheine 4'-phosphate. Reaction R03269. No gene is listed for this step.
(4) Pantetheine 4'-phosphate => Dephospho-CoA. ATP + Pantetheine 4'-phosphate <=> Diphosphate + Dephospho-CoA (R03035, EC 2.7.7.3). Catalysed by pantetheine-phosphate adenylyltransferase: coaD (MFUM_0687).
(5) Dephospho-CoA => CoA. ATP + Dephospho-CoA <=> ADP + CoA (R00130, EC 2.7.1.24). Catalysed by dephospho-CoA kinase: coaE (MFUM_0705).

Biotin biosynthesis, pimeloyl-ACP/CoA => biotin (module M00123, partly present):
(1) Pimeloyl-[acyl-carrier protein] => 8-Amino-7-oxononanoate. Reaction R10124. No gene is listed for this step.
(2) New starting compound: Pimeloyl-CoA => 8-Amino-7-oxononanoate. Reaction R03210. No gene is listed for this step.
(3) 8-Amino-7-oxononanoate => 7,8-Diaminononanoate. S-Adenosyl-L-methionine + 8-Amino-7-oxononanoate <=> S-Adenosyl-4-methylthio-2-oxobutanoate + 7,8-Diaminononanoate (R03231, EC 2.6.1.62). Catalysed by adenosylmethionine---8-amino-7-oxononanoate aminotransferase: bioA (MFUM_1745).
(4) 7,8-Diaminononanoate => Dethiobiotin. ATP + 7,8-Diaminononanoate + CO2 <=> ADP + Orthophosphate + Dethiobiotin (R03182, EC 6.3.3.3). Catalysed by dethiobiotin synthetase: bioD (MFUM_1358).
(5) Dethiobiotin => Biotin. Dethiobiotin + Sulfur donor + 2 S-Adenosyl-L-methionine + 2 e- + 2 H+ <=> Biotin + 2 L-Methionine + 2 5'-Deoxyadenosine (R01078, EC 2.8.1.6). Catalysed by biotin synthase: bioB (MFUM_1346).

Lipoic acid biosynthesis, plants and bacteria, octanoyl-ACP => dihydrolipoyl-E2/H (module M00881, partly present):
(1) Octanoyl-[acp] => [Lipoyl-carrier protein E2]-N6-octanoyl-L-lysine. Reaction R12427. No gene is listed for this step.
(2) [Lipoyl-carrier protein E2]-N6-octanoyl-L-lysine => Enzyme N6-(dihydrolipoyl)lysine. [Lipoyl-carrier protein E2]-N6-octanoyl-L-lysine + [Fe-S] cluster scaffold protein carrying a [4Fe-4S]2+ cluster + 2 S-Adenosyl-L-methionine + 2 Reduced [2Fe-2S] ferredoxin + 8 H+ <=> Enzyme N6-(dihydrolipoyl)lysine + [Fe-S] cluster scaffold protein + 2 Hydrogen sulfide + 4 Fe2+ + 2 L-Methionine + 2 5'-Deoxyadenosine + 2 Oxidized [2Fe-2S] ferredoxin (R12423, EC 2.8.1.8). Catalysed by lipoyl synthase: lipA (MFUM_1888).
(3) From the substrate of step 1: Octanoyl-[acp] => [Glycine cleavage system H]-N6-octanoyl-L-lysine. Octanoyl-[acp] + Glycine cleavage system H <=> [Glycine cleavage system H]-N6-octanoyl-L-lysine + Acyl-carrier protein (R12428, EC 2.3.1.181). Catalysed by lipoyl(octanoyl) transferase: MFUM_2050.
(4) [Glycine cleavage system H]-N6-octanoyl-L-lysine => Dihydrolipoylprotein. [Glycine cleavage system H]-N6-octanoyl-L-lysine + [Fe-S] cluster scaffold protein carrying a [4Fe-4S]2+ cluster + 2 S-Adenosyl-L-methionine + 2 Reduced [2Fe-2S] ferredoxin + 8 H+ <=> Dihydrolipoylprotein + [Fe-S] cluster scaffold protein + 2 Hydrogen sulfide + 4 Fe2+ + 2 L-Methionine + 2 5'-Deoxyadenosine + 2 Oxidized [2Fe-2S] ferredoxin (R12424, EC 2.8.1.8). Catalysed by lipoyl synthase: lipA.

Further reactions:
  Uroporphyrinogen III => Precorrin 2. 2 S-Adenosyl-L-methionine + Uroporphyrinogen III <=> 2 S-Adenosyl-L-homocysteine + Precorrin 2 (R03194, EC 2.1.1.107). Catalysed by uroporphyrinogen III methyltransferase / synthase: MFUM_2317.
  Sirohydrochlorin => Cobalt-sirohydrochlorin. Sirohydrochlorin + Cobalt ion <=> Cobalt-sirohydrochlorin + 2 H+ (R05807, EC 4.99.1.3). Catalysed by sirohydrochlorin cobaltochelatase: MFUM_2163.
  Demethylmenaquinol => Menaquinol. Demethylmenaquinol + S-Adenosyl-L-methionine <=> Menaquinol + S-Adenosyl-L-homocysteine (R09736, EC 2.1.1.163). Catalysed by demethylmenaquinone methyltransferase / 2-methoxy-6-polyprenyl-1,4-benzoquinol methylase: menG (MFUM_1342).
  4-Hydroxybenzoate + all-trans-Polyprenyl diphosphate => 4-Hydroxy-3-polyprenylbenzoate. all-trans-Polyprenyl diphosphate + 4-Hydroxybenzoate <=> 4-Hydroxy-3-polyprenylbenzoate + Diphosphate (R05000, EC 2.5.1.39). Catalysed by 4-hydroxybenzoate polyprenyltransferase: MFUM_0459.
  4-Hydroxy-3-polyprenylbenzoate => 2-Polyprenylphenol. 2-Polyprenylphenol + CO2 <=> 4-Hydroxy-3-polyprenylbenzoate (R04985, EC 4.1.1.98). Catalysed by 4-hydroxy-3-polyprenylbenzoate decarboxylase: MFUM_0565; flavin prenyltransferase: ubiX (MFUM_0458).
  2-Methoxy-6-all-trans-polyprenyl-1,4-benzoquinol => 5-Methoxy-2-methyl-3-(all-trans-polyprenyl)benzene-1,4-diol. S-Adenosyl-L-methionine + 2-Methoxy-6-all-trans-polyprenyl-1,4-benzoquinol <=> S-Adenosyl-L-homocysteine + 5-Methoxy-2-methyl-3-(all-trans-polyprenyl)benzene-1,4-diol (R09737, EC 2.1.1.201). Catalysed by demethylmenaquinone methyltransferase / 2-methoxy-6-polyprenyl-1,4-benzoquinol methylase: menG.
  Fe-coproporphyrin III => Heme. Fe-coproporphyrin III + 2 Hydrogen peroxide <=> Heme + 2 CO2 + 4 H2O (R11522, EC 1.3.98.5). Catalysed by hydrogen peroxide-dependent heme synthase: ywfI (MFUM_1107).
  D-Fructose 6-phosphate => D-Mannose 6-phosphate. D-Mannose 6-phosphate <=> D-Fructose 6-phosphate (R00772, EC 5.3.1.8). Catalysed by mannose-6-phosphate isomerase: MFUM_0621.
  GDP-mannose <=> GDP-L-galactose (R00889, EC 5.1.3.18). Catalysed by GDP-D-mannose 3', 5'-epimerase: MFUM_2356.
  6-(Hydroxymethyl)-7,8-dihydropterin => Dihydropteroate. 6-(Hydroxymethyl)-7,8-dihydropterin + 4-Aminobenzoate <=> Dihydropteroate + H2O (R03066, EC 2.5.1.15). Catalysed by dihydropteroate synthase: folP (MFUM_0503), folP (MFUM_2400).
  6-Hydroxymethyl-7,8-dihydropterin diphosphate => Dihydropteroate. 6-Hydroxymethyl-7,8-dihydropterin diphosphate + 4-Aminobenzoate <=> Diphosphate + Dihydropteroate (R03067, EC 2.5.1.15). Catalysed by dihydropteroate synthase: folP.
  Dihydropteroate => Dihydrofolate. ATP + Dihydropteroate + L-Glutamate <=> ADP + Orthophosphate + Dihydrofolate (R02237, EC 6.3.2.12, 6.3.2.17). Catalysed by dihydrofolate synthase / folylpolyglutamate synthase: MFUM_2067.
  UDP-glucose => UDP-glucuronate. UDP-glucose + H2O + 2 NAD+ <=> UDP-glucuronate + 2 NADH + 2 H+ (R00286, EC 1.1.1.22). Catalysed by UDPglucose 6-dehydrogenase: tuaD (MFUM_0009).
  3-Amino-2-oxopropyl phosphate => Pyridoxine phosphate. 3-Amino-2-oxopropyl phosphate + 1-Deoxy-D-xylulose 5-phosphate <=> Pyridoxine phosphate + Orthophosphate + 2 H2O (R05838, EC 2.6.99.2). Catalysed by pyridoxine 5-phosphate synthase: pdxJ (MFUM_1838).
  Pyridoxine phosphate => Pyridoxal phosphate. Pyridoxine phosphate + Oxygen <=> Hydrogen peroxide + Pyridoxal phosphate (R00278, EC 1.4.3.5). Catalysed by pyridoxamine 5'-phosphate oxidase: pdxH (MFUM_1360).
  8-Amino-7-(carboxyamino)nonanoate => Dethiobiotin. 8-Amino-7-(carboxyamino)nonanoate + ATP <=> Dethiobiotin + ADP + Orthophosphate (R12934, EC 6.3.3.3). Catalysed by dethiobiotin synthetase: bioD.
  7,8-Dihydroneopterin 3'-triphosphate => 7,8-Dihydroneopterin. 7,8-Dihydroneopterin 3'-triphosphate + 3 H2O <=> 7,8-Dihydroneopterin + 3 Orthophosphate (R04620, EC 3.1.3.1). Catalysed by alkaline phosphatase D: phoD (MFUM_0809).
  Chorismate => 4-Amino-4-deoxychorismate. Chorismate + L-Glutamine <=> 4-Amino-4-deoxychorismate + L-Glutamate (R01716, EC 2.6.1.85). Catalysed by para-aminobenzoate synthetase component I: trpE (MFUM_2370).
  4-Amino-4-deoxychorismate => 4-Aminobenzoate. 4-Amino-4-deoxychorismate <=> 4-Aminobenzoate + Pyruvate (R05553, EC 4.1.3.38). Catalysed by 4-amino-4-deoxychorismate lyase: MFUM_1806.
  Phylloquinone => Phylloquinol. Phylloquinone + NADH + H+ <=> Phylloquinol + NAD+ (R03816, EC 1.6.5.2). Catalysed by NAD(P)H dehydrogenase (quinone): wrbA (MFUM_1588), wrbA (MFUM_1600).
  Heme => Heme O. Heme + H2O + trans,trans-Farnesyl diphosphate <=> Heme O + Diphosphate (R07411, EC 2.5.1.141). Catalysed by heme o synthase: ctaB (MFUM_1715).
  Heme O => Heme A. Heme O + H2O + 2 Acceptor <=> Heme A + 2 Reduced acceptor (R07412, EC 1.17.99.9). Catalysed by heme a synthase: ctaA (MFUM_1714).
  GTP => 7,8-Dihydroneopterin 3'-triphosphate. GTP + H2O <=> 7,8-Dihydroneopterin 3'-triphosphate + Formate (R00424, EC 3.5.4.16). Catalysed by GTP cyclohydrolase IB: folE (MFUM_0074).
  7,8-Dihydroneopterin 3'-triphosphate => 6-Pyruvoyltetrahydropterin. 7,8-Dihydroneopterin 3'-triphosphate <=> 6-Pyruvoyltetrahydropterin + Triphosphate (R04286, EC 4.2.3.12). Catalysed by 6-pyruvoyltetrahydropterin/6-carboxytetrahydropterin synthase: queD (MFUM_1529).
  4-Methyl-5-(2-phosphooxyethyl)thiazole + 4-Amino-5-hydroxymethyl-2-methylpyrimidine diphosphate => Thiamin monophosphate. 4-Amino-5-hydroxymethyl-2-methylpyrimidine diphosphate + 4-Methyl-5-(2-phosphooxyethyl)thiazole <=> Diphosphate + Thiamin monophosphate (R03223, EC 2.5.1.3). Catalysed by thiamine-phosphate pyrophosphorylase: thiE.
  Menaquinone => Menaquinol. Menaquinone + H+ + NADH <=> Menaquinol + NAD+ (R02964, EC 1.6.5.2). Catalysed by NAD(P)H dehydrogenase (quinone): wrbA.
  NAD+ => NADP+. ATP + NAD+ <=> ADP + NADP+ (R00104, EC 2.7.1.23). Catalysed by NAD+ kinase: nadK (MFUM_0306).
  Tetrahydrofolate <=> THF-L-glutamate. ATP + Tetrahydrofolate + L-Glutamate <=> ADP + Orthophosphate + THF-L-glutamate (R00942, EC 6.3.2.17). Catalysed by dihydrofolate synthase / folylpolyglutamate synthase: MFUM_2067.
  UDP-glucuronate <=> UDP-D-galacturonate (R01385, EC 5.1.3.6). Catalysed by UDP-glucuronate 4-epimerase: MFUM_0566.
  4-Amino-5-hydroxymethyl-2-methylpyrimidine => 4-Amino-2-methyl-5-(phosphooxymethyl)pyrimidine. ATP + 4-Amino-5-hydroxymethyl-2-methylpyrimidine <=> ADP + 4-Amino-2-methyl-5-(phosphooxymethyl)pyrimidine (R03471, EC 2.7.1.49). Catalysed by hydroxymethylpyrimidine/phosphomethylpyrimidine kinase: MFUM_1936.
  Enzyme N6-(dihydrolipoyl)lysine <=> Enzyme N6-(lipoyl)lysine. Enzyme N6-(dihydrolipoyl)lysine + NAD+ <=> Enzyme N6-(lipoyl)lysine + NADH + H+ (R07618, EC 1.8.1.4). Catalysed by dihydrolipoyl dehydrogenase: lpd (MFUM_0078), lpd (MFUM_1192), lpd (MFUM_1417).
  L-Methionine => S-Adenosyl-L-methionine. Orthophosphate + Diphosphate + S-Adenosyl-L-methionine <=> ATP + L-Methionine + H2O (R00177, EC 2.5.1.6). Catalysed by S-adenosylmethionine synthetase: metK (MFUM_0940).
  Nicotinate => Nicotinate D-ribonucleotide. Nicotinate D-ribonucleotide + Diphosphate + ADP + Orthophosphate <=> Nicotinate + 5-Phospho-alpha-D-ribose 1-diphosphate + ATP + H2O + H+ (R01724, EC 6.3.4.21). Catalysed by nicotinate phosphoribosyltransferase: pncB (MFUM_1073).
  L-Cysteine => [Enzyme]-S-sulfanylcysteine. [Enzyme]-cysteine + L-Cysteine <=> [Enzyme]-S-sulfanylcysteine + L-Alanine (R07460, EC 2.8.1.7). Catalysed by cysteine desulfurase: iscS (MFUM_0548), nifS (MFUM_1165), MFUM_1425, iscS (MFUM_2507).
  THF-polyglutamate <=> THF-polyglutamate. ATP + THF-polyglutamate(n) + L-Glutamate <=> ADP + Orthophosphate + THF-polyglutamate(n+1) (R04241, EC 6.3.2.17). Catalysed by dihydrofolate synthase / folylpolyglutamate synthase: MFUM_2067.

Other genes on the map:
  MFUM_2116: Dihydroneopterin aldolase [K00950; EC 2.7.6.3]

Modules complete in this genome:
  C1-unit interconversion, prokaryotes (M00140)
  NAD biosynthesis, aspartate => quinolinate => NAD (M00115)
  Molybdenum cofactor biosynthesis, GTP => molybdenum cofactor (M00880)
